Fructose and mannose metabolism in an organism or community that the file does not name
Subsystem of S18_minglc_871_04-11-2021 (andreas-wagner-uzh/community-assembly-2022), a genome-scale metabolic model of an organism or community that the file does not name. It holds 4 reactions.
The model file names no subsystems; reactions are grouped by the subsystem or pathway that their identifiers have in BiGG, VMH, KEGG or MetaCyc, so a group may be only a fragment of its pathway.

1. D-sorbitol-6-phosphate:NAD 2-oxidoreductase
   NAD + sbt6p <=> NADH + H+ + 6-O-phosphonato-beta-D-fructofuranose  (cytosol)

2. D-mannose-6-phosphate aldose-ketose-isomerase
   man6p <=> 6-O-phosphonato-beta-D-fructofuranose  (cytosol)

3. D-Mannose 6-phosphate 1,6-phosphomutase
   man6p <=> man1p  (cytosol)

4. L-Rhamnonate hydro-lyase
   L-Rhamnonate <=> H2O + 2-Dehydro-3-deoxy-L-rhamnonate  (cytosol)